complete metabolite info (LewisLabUCSD/celegans_reconciliation): acetyl-CoA conversions
Organism: an organism or community that the file does not name
3 reactions and 2 genes.

reaction | equation | compartment | EC | gene rule | PMID
malonyl-CoA decarboxylase | H+ [cytosol] + malonyl-CoA [cytosol] => CO2 [extracellular space] + acetyl-CoA [mitochondrion] | several | 4.1.1.9 | mlcd-1 | -
Malonate-semialdehyde dehydrogenase (acetylating) | malonate semialdehyde [nucleus] + CoA [extracellular space] + NADP+ [nucleus] => CO2 [extracellular space] + NADPH [mitochondrion] + acetyl-CoA [mitochondrion] | several | 1.2.1.18 | alh-8 | -
Methylmalonate-semialdehyde dehydrogenase (malonic semialdehyde) | malonate semialdehyde [nucleus] + CoA [extracellular space] + NAD+ [cytosol] => CO2 [extracellular space] + NADH [cytosol] + acetyl-CoA [mitochondrion] | several | 1.2.1.18 | alh-8 | -

Genes: mlcd-1, alh-8